lane121s003962_megahit (franciscozorrilla/soil_auxo): Glycerolipid metabolism
Organism: an organism or community that the file does not name
3 reactions and 5 genes.
The model file names no subsystems; reactions are grouped by the subsystem or pathway that their identifiers have in BiGG, VMH, KEGG or MetaCyc, so a group may be only a fragment of its pathway.

reaction | equation | compartment | EC | gene rule | PMID
ALCD19y: Alcohol dehydrogenase  glycerol  NADP | D-Glyceraldehyde + H+ + NADPH <=> Glycerol + NADP+ | cytosol | 1.1.1.2, 1.1.1.21, 1.1.1.372, 1.1.1.72 | k141_247_flag_1_multi_4_0000_len_5304_4 or k141_333_flag_1_multi_5_0000_len_3295_1 | -
DHAK: Dihydroxyacetone kinase | ATP + Dihydroxyacetone => ADP + Dihydroxyacetone phosphate + H+ | cytosol | 2.7.1.29 | k141_777_flag_1_multi_5_0000_len_9038_2 or k141_853_flag_1_multi_5_0000_len_7727_4 | -
GLYALDDr: D-Glyceraldehyde dehydrogenase | D-Glyceraldehyde + H2O + NAD+ => (R)-Glycerate + 2 H+ + NADH | cytosol | 1.2.1.3 | k141_1317_flag_1_multi_6_0000_len_4415_3 | -